# Naphthalene degradation - Paenibacillus polymyxa SQR-21
KEGG pathway ppq00626
Organism: Paenibacillus polymyxa SQR-21 (Prokaryotes > Bacteria > Bacilli > Paenibacillus)
Projected from a reference pathway through KEGG orthologs, so not all of it need apply to this organism.
Class: Metabolism > Xenobiotics biodegradation and metabolism

## Reactions
* 1-Hydroxymethylnaphthalene => 1-Naphthaldehyde. 1-Hydroxymethylnaphthalene + NAD+ <=> 1-Naphthaldehyde + NADH + H+ (R06917, EC 1.1.1.1). Catalysed by S-(hydroxymethyl)glutathione dehydrogenase / alcohol dehydrogenase: PPSQR21_050400; acetaldehyde dehydrogenase / alcohol dehydrogenase: PPSQR21_030310; alcohol dehydrogenase, propanol-preferring: adhP (PPSQR21_002870), PPSQR21_025320.
* (2-Naphthyl)methanol => 2-Naphthaldehyde. (2-Naphthyl)methanol + NAD+ <=> 2-Naphthaldehyde + NADH + H+ (R06927, EC 1.1.1.1). Catalysed by S-(hydroxymethyl)glutathione dehydrogenase / alcohol dehydrogenase: PPSQR21_050400; acetaldehyde dehydrogenase / alcohol dehydrogenase: PPSQR21_030310; alcohol dehydrogenase, propanol-preferring: adhP, PPSQR21_025320.
